Rmarinus_578_model (steinng/rmarinus): Cysteine and methionine metabolism
Organism: an organism or community that the file does not name
9 reactions and 9 genes.

- Acetyl-CoA + L-Homoserine -> O-Acetyl-L-homoserine + CoA in the cytosol. homoserine O-trans-acetylase (EC 2.3.1.31), encoded by peg.935 [RMAR_RS04610].
- O-Acetyl-L-homoserine + Hydrogen sulfide -> Acetate + H+ + L-Homocysteine in the cytosol. O-Acetyl-L-homoserine acetate-lyase (adding methanethiol) (EC 2.5.1.49), encoded by peg.934 [RMAR_RS04605] or peg.2360 [RMAR_RS11675].
- 5-Methyltetrahydrofolate + L-Homocysteine -> H+ + L-Methionine + 5,6,7,8-Tetrahydrofolate in the cytosol. methionine synthase irreversible (EC 2.1.1.13), encoded by peg.2460 [RMAR_RS12150].
- ATP + H2O + L-Methionine -> S-Adenosyl-L-methionine + Phosphate + Diphosphate in the cytosol. methionine adenosyltransferase (EC 2.5.1.6), encoded by peg.2717 [RMAR_RS13455].
- O-Acetyl-L-homoserine + L-Cysteine -> Acetate + L-Cystathionine + H+ in the cytosol. Cystathionine gamma-synthase (EC 2.5.1.48), encoded by peg.1188 [RMAR_RS05855] or peg.179 [RMAR_RS00935].
- L-Cystathionine + H2O -> 2-Oxobutanoate + L-Cysteine + Ammonium in the cytosol. Cystathionine gamma-lyase (EC 4.4.1.1), encoded by peg.1684 [RMAR_RS08295].
- L-Cysteine + H2O -> Hydrogen sulfide + Ammonium + Pyruvate in the cytosol. Cystathionine gamma-lyase (EC 4.4.1.1), encoded by peg.1684 [RMAR_RS08295].
- O-Acetyl-L-serine + Hydrogen sulfide -> Acetate + L-Cysteine + H+ in the cytosol. cysteine synthase (EC 2.5.1.47, 2.5.1.65), encoded by peg.1695 [RMAR_RS08340].
- Acetyl-CoA + L-Serine -> O-Acetyl-L-serine + CoA in the cytosol. serine O-acetyltransferase, irreversible (EC 2.3.1.30), no gene assigned. Peg.1691 is annotated as "Probable acetyltransferase" and gives a 31% query cover and 31% Ident to serine acetyltransferase from Bacteroides thetaiotaomicron. This gene is close in the genome to the gene for cystein synthase, the next enzyme in the cystein synthesis.

Genes: peg.935, peg.934, peg.2360, peg.2460, peg.2717, peg.1188, peg.179, peg.1684, peg.1695